Cardiolipin Biosynthesis CL(22:5(4Z,7Z,10Z,13Z,16Z)/20:5(5Z,8Z,11Z,14Z,17Z)/22:5(7Z,10Z,13Z,16Z,19Z)/22:5(7Z,10Z,13Z,16Z,19Z)) (SMP0252436)

Organism: Homo sapiens
Category: Metabolite Pathway / Metabolic

Description:
Cardiolipin (CL) is an important component of the inner mitochondrial membrane where it constitutes about 20% of the total lipid composition. It is essential for the optimal function of numerous enzymes that are involved in mitochondrial energy metabolism (Wikipedia). Cardiolipin biosynthesis occurs mainly in the mitochondria, but there also exists an alternative synthesis route for CDP-diacylglycerol that takes place in the endoplasmic reticulum. This second route may supplement this pathway. All membrane-localized enzymes are coloured dark green in the image. First, dihydroxyacetone phosphate (or glycerone phosphate) from glycolysis is used by the cytosolic enzyme glycerol-3-phosphate dehydrogenase [NAD(+)] to synthesize sn-glycerol 3-phosphate. Second, the mitochondrial outer membrane enzyme glycerol-3-phosphate acyltransferase esterifies an acyl-group to the sn-1 position of sn-glycerol 3-phosphate to form 1-acyl-sn-glycerol 3-phosphate (lysophosphatidic acid or LPA). Third, the enzyme 1-acyl-sn-glycerol-3-phosphate acyltransferase converts LPA into phosphatidic acid (PA or 1,2-diacyl-sn-glycerol 3-phosphate) by esterifying an acyl-group to the sn-2 position of the glycerol backbone. PA is then transferred to the inner mitochondrial membrane to continue cardiolipin synthesis. Fourth, magnesium-dependent phosphatidate cytidylyltransferase catalyzes the conversion of PA into CDP-diacylglycerol. Fifth, CDP-diacylglycerol--glycerol-3-phosphate 3-phosphatidyltransferase synthesizes phosphatidylglycerophosphate (PGP). Sixth, phosphatidylglycerophosphatase and protein-tyrosine phosphatase dephosphorylates PGP to form phosphatidylglycerol (PG). Last, cardiolipin synthase catalyzes the synthesis of cardiolipin by transferring a phosphatidyl group from a second CDP-diacylglycerol to PG. It requires a divalent metal cation cofactor.

Reactions among these elements:
1. Dihydroxyacetone phosphate + NADH => Glycerol 3-phosphate + NAD; catalyst: Glycerol-3-phosphate dehydrogenase [NAD(+)], cytoplasmic (GPD1)
2. Osbondoyl-CoA + Glycerol 3-phosphate => Coenzyme A + LysoPA(22:5(4Z,7Z,10Z,13Z,16Z)/0:0); catalyst: Glycerol-3-phosphate acyltransferase (GPAM)

Proteins:
Glycerol-3-phosphate dehydrogenase [NAD(+)], cytoplasmic (GPD1, P21695); 1-Acyl-sn-glycerol-3-phosphate acyltransferase epsilon (AGPAT5, Q9NUQ2); Phosphatidate cytidylyltransferase 2 (CDS2, O95674); CDP-diacylglycerol--glycerol-3-phosphate 3-phosphatidyltransferase, mitochondrial (PGS1, Q32NB8); Phosphatidylglycerophosphatase and protein-tyrosine phosphatase 1 (PTPMT1, Q8WUK0); Cardiolipin synthase (CRLS1, Q9UJA2); Glycerol-3-phosphate acyltransferase

Genes in the diagram:
GPAM

Metabolites:
CDP-DG(22:5(7Z,10Z,13Z,16Z,19Z)/22:5(7Z,10Z,13Z,16Z,19Z)); Coenzyme A; Cytidine monophosphate; Cytidine triphosphate; Dihydroxyacetone phosphate; Eicosapentaenoyl-CoA; Glycerol 3-phosphate; Hydrogen Ion; LysoPA(22:5(4Z,7Z,10Z,13Z,16Z)/0:0); NAD; NADH; Osbondoyl-CoA; PA(22:5(4Z,7Z,10Z,13Z,16Z)/20:5(5Z,8Z,11Z,14Z,17Z)); PG(16:0/16:0); Phosphate; Pyrophosphate; Water

References:
PMID 16678169, PMID 21173190, PMID 22409430, PMID 16460752, PMID 24549054, PMID 7772607, PMID 14702039, PMID 17974005